230 (emmaatlls/git_repository_emma): Methylglyoxal Metabolism
Organism: an organism or community that the file does not name
6 reactions and 12 genes.
The model file names no subsystems; reactions are grouped by the subsystem or pathway that their identifiers have in BiGG, VMH, KEGG or MetaCyc, so a group may be only a fragment of its pathway.

1. Lacaldehyde reductase (R-propane-1,2-diol forming), EC 1.1.1.77
   H+ + D-Lactaldehyde + Nicotinamide adenine dinucleotide - reduced <-> (R)-Propane-1,2-diol + Nicotinamide adenine dinucleotide  (cytosol)

2. Methylglyoxal synthase, EC 4.2.3.3
   Dihydroxyacetone phosphate -> Methylglyoxal + Phosphate  (cytosol)
   Genes: OLAFBI_01534 or OLAFBI_01576 (can also be spontaneous)

3. Aldose reductase (methylglyoxal), EC 1.1.1.-
   H+ + Methylglyoxal + Nicotinamide adenine dinucleotide phosphate - reduced -> Acetol cytosol + Nicotinamide adenine dinucleotide phosphate  (cytosol)
   Genes: OLAFBI_00936 or OLAFBI_01567 or OLAFBI_01956 or OLAFBI_02515 or OLAFBI_02885

4. Glyoxalase III, EC 4.2.1.130
   H2O + Methylglyoxal -> H+ + D-Lactate  (cytosol)
   Genes: OLAFBI_02820

5. Lactoylglutathione lyase, EC 4.4.1.5
   Reduced glutathione + Methylglyoxal -> (R)-S-Lactoylglutathione  (cytosol)
   Genes: OLAFBI_00855 or OLAFBI_01395 or OLAFBI_01910

6. Hydroxyacylglutathione hydrolase, EC 3.1.2.6
   H2O + (R)-S-Lactoylglutathione -> Reduced glutathione + H+ + D-Lactate  (cytosol)
   Genes: OLAFBI_00855 or OLAFBI_01865